Path2Models BMID000000140712: Glycine, serine and threonine metabolism
Organism: Neisseria meningitidis serogroup B (strain MC58)
25 reactions and 37 genes.
The model assigns no subsystems; reactions are grouped by the KEGG pathway of their KEGG reaction, so a group may be only a fragment of its pathway. Arrows are two-way because the pipeline did not curate directions.

- ATP + L-aspartate(1-) <-> 4-phosphonato-L-aspartic acid(2-) + ADP in the intracellular. ATP:L-aspartate 4-phosphotransferase (EC 2.7.2.4), encoded by NMB1498 or MetaCyc_GHGG_1538_MONOMER.
- H(+) + 4-phosphonato-L-aspartic acid(2-) + NADPH <-> L-aspartate 4-semialdehyde + NADP(+) + phosphate in the intracellular. L-Aspartate-4-semialdehyde:NADP+ oxidoreductase (phosphorylating) (EC 1.2.1.11), encoded by NMB2079 or MetaCyc_GHGG_2145_MONOMER.
- H(+) + NADH(2-) + L-aspartate 4-semialdehyde <-> L-homoserine zwitterion + NAD(+) in the intracellular. L-Homoserine:NAD+ oxidoreductase (EC 1.1.1.3), encoded by NMB1228.
- H(+) + O-phosphonato-L-homoserine(2-) + ADP <-> ATP + L-homoserine zwitterion in the intracellular. ATP:L-homoserine O-phosphotransferase (EC 2.7.1.39), encoded by NMB2029 or MetaCyc_GHGG_2091_MONOMER.
- H(+) + L-aspartate 4-semialdehyde + NADPH <-> L-homoserine zwitterion + NADP(+) in the intracellular. L-homoserine:NADP+ oxidoreductase (EC 1.1.1.3), encoded by NMB1228 or MetaCyc_GHGG_1265_MONOMER.
- H(+) + 3-hydroxypyruvate + NADPH <-> D-glycerate + NADP(+) in the intracellular. D-Glycerate:NADP+ 2-oxidoreductase (EC 1.1.1.79, 1.1.1.81, 1.1.1.92), encoded by NMB0029.
- H(+) + 3-phospho-D-glycerate + ADP <-> D-glycerate + ATP in the intracellular. ATP:(R)-glycerate 3-phosphotransferase (EC 2.7.1.31), encoded by NMB1268.
- H(+) + NADH(2-) + 3-hydroxypyruvate <-> D-glycerate + NAD(+) in the intracellular. D-Glycerate:NAD+ 2-oxidoreductase (EC 1.1.1.26, 1.1.1.29, 1.1.1.79, 1.1.1.81), encoded by NMB0029 or MetaCyc_GHGG_30_MONOMER.
- H(+) + NADH(2-) + lipoylprotein <-> dihydrolipoylprotein + NAD(+) in the intracellular. dihydrolipoylprotein:NAD+ oxidoreductase (EC 1.8.1.4), encoded by NMB0947 or NMB0957 or NMB1344.
- NH4(+) + dihydrolipoylprotein + (6R)-5,10-methylenetetrahydrofolate <-> (6S)-5,6,7,8-tetrahydrofolate + S(8)-aminomethyldihydrolipoylprotein in the intracellular. S-aminomethyldihydrolipoylprotein:(6S)-tetrahydrofolate aminomethyltransferase (ammonia-forming) (EC 2.1.2.10), encoded by NMB0574 or NMB1055.
- (6R)-5,10-methylenetetrahydrofolate + H2O + glycine <-> L-serine + (6S)-5,6,7,8-tetrahydrofolate in the intracellular. 5,10-Methylenetetrahydrofolate:glycine hydroxymethyltransferase (EC 2.1.2.1), encoded by NMB1055 or NMB0574 or MetaCyc_GHGG_1092_MONOMER.
- H2O + O-phospho-L-serine <-> L-serine + phosphate in the intracellular. O-phospho-L-serine phosphohydrolase (EC 3.1.3.2, 3.1.3.26, 3.1.3.3, 3.1.3.8), encoded by NMB0981 or MetaCyc_GHGG_1018_MONOMER.
- NH4(+) + pyruvate <-> L-serine in the intracellular. L-serine ammonia-lyase (EC 4.2.1.13, 4.3.1.15, 4.3.1.17, 4.3.1.19), encoded by NMB0211 or NMB0878 or MetaCyc_GHGG_226_MONOMER.
- H(+) + CMP + 3-sn-phosphatidyl-L-serine <-> a CDP-diacylglycerol + L-serine in the intracellular. CDP-diacylglycerol:L-serine 3-phosphatidyltransferase (EC 2.7.8.8), encoded by NMB1318 or MetaCyc_GHGG_1356_MONOMER.
- H2O + D-glyceraldehyde 3-phosphate + L-tryptophan zwitterion <-> L-serine + (1S,2R)-1-C-(indol-3-yl)glycerol 3-phosphate(2-) in the intracellular. L-serine hydro-lyase [adding 1-C-(indol-3-yl)glycerol 3-phosphate; L-tryptophan and glyceraldehyde-3-phosphate-forming] (EC 4.2.1.20), encoded by NMB0678 or NMB0699 or MetaCyc_GHGG_706_MONOMER or MetaCyc_GHGG_727_MONOMER.
- L-serine + glyoxylate <-> glycine + 3-hydroxypyruvate in the intracellular. L-Serine:glyoxylate aminotransferase (EC 2.6.1.45), encoded by NMB1055.
- H2O + glycine + dioxygen <-> NH4(+) + hydrogen peroxide + glyoxylate in the intracellular. glycine:oxygen oxidoreductase (deaminating) (EC 1.4.3.19, 1.4.3.3), encoded by MetaCyc_GHGG_2131_MONOMER.
- NH4(+) + 2-oxobutanoate <-> L-threonine zwitterion in the intracellular. L-threonine ammonia-lyase (2-oxobutanoate-forming) (EC 4.3.1.19), encoded by NMB0878 or MetaCyc_GHGG_914_MONOMER.
- O-phosphonato-L-homoserine(2-) + H2O <-> L-threonine zwitterion + phosphate in the intracellular. O-phospho-L-homoserine phosphate-lyase (adding water;L-threonine-forming) (EC 4.2.3.1, 4.2.99.2), encoded by NMB1046 or MetaCyc_GHGG_1083_MONOMER.
- 2 H(+) + NADH(2-) + L-2-amino-3-oxobutanoate <-> L-threonine zwitterion + NAD(+) in the intracellular. L-threonine:NAD+ oxidoreductase (EC 1.1.1.103), encoded by MetaCyc_GHGG_1433_MONOMER.
- H(+) + NADH(2-) + 3-phospho-hydroxypyruvate <-> 3-phospho-D-glycerate + NAD(+) in the intracellular. 3-Phospho-D-glycerate:NAD+ 2-oxidoreductase (EC 1.1.1.95), no gene assigned.
- 3-phospho-D-glycerate <-> 2-phospho-D-glycerate in the intracellular. 2-Phospho-D-glycerate 2,3-phosphomutase (EC 5.4.2.1, 5.4.2.4), encoded by MetaCyc_GHGG_1652_MONOMER.
- NH4(+) + hydrogen peroxide + methylglyoxal <-> ammonioacetone + H2O + dioxygen in the intracellular. aminoacetone:oxygen oxidoreductase(deaminating) (EC 1.4.3.21, 1.4.3.4), no gene assigned.
- 2-oxoglutarate + O-phospho-L-serine <-> 3-phospho-hydroxypyruvate + L-glutamate in the intracellular. 3-Phosphoserine:2-oxoglutarate aminotransferase (EC 2.6.1.52), encoded by NMB1640 or MetaCyc_GHGG_1689_MONOMER.
- homocysteine zwitterion + betaine <-> N,N-dimethylglycine zwitterion + L-methionine zwitterion in the intracellular. Trimethylaminoacetate:L-homosysteine S-methyltransferase (EC 2.1.1.5), encoded by NMB0944.

Genes: NMB1268, NMB0029, MetaCyc_GHGG_30_MONOMER, NMB1498, MetaCyc_GHGG_1538_MONOMER, NMB1640, MetaCyc_GHGG_1689_MONOMER, NMB0981, MetaCyc_GHGG_1018_MONOMER, NMB1055, NMB0574, MetaCyc_GHGG_1092_MONOMER, NMB0878, MetaCyc_GHGG_914_MONOMER, NMB1046, MetaCyc_GHGG_1083_MONOMER, NMB2079, MetaCyc_GHGG_2145_MONOMER, NMB0211, MetaCyc_GHGG_226_MONOMER, NMB2029, MetaCyc_GHGG_2091_MONOMER, NMB1228, MetaCyc_GHGG_1265_MONOMER, NMB0947, NMB0957, NMB1344, NMB1318, MetaCyc_GHGG_1356_MONOMER, NMB0678, NMB0699, MetaCyc_GHGG_706_MONOMER, MetaCyc_GHGG_727_MONOMER, NMB0944, MetaCyc_GHGG_2131_MONOMER, MetaCyc_GHGG_1433_MONOMER, MetaCyc_GHGG_1652_MONOMER